pcSecKmarx_NG (edkerk/pcSecYeastSpecies): Reactions with no subsystem (part 112 of 119)
Organism: an organism or community that the file does not name
17609 reactions and 738 genes.

17321. r_KLMA_80096_subunit_degradation
   248 ATP + 248 H2O + KLMA 80096 subunit → 248 H+ + 248 ADP + 248 phosphate + 12 L-glycine + 9 L-serine + 12 L-glutamate + 8 L-glutamine + 10 L-aspartate + 6 L-alanine + 12 L-asparagine + 11 L-arginine + 13 L-threonine + L-cysteine + 2 L-methionine + 10 L-leucine + 27 L-valine + 18 L-isoleucine + 21 L-lysine + 4 L-proline + 4 L-histidine + 6 L-phenylalanine + 6 L-tyrosine  (cytoplasm)

17322. KLMA_80222 folding into c (KLMA_80222_folding_c)
   KLMA 80222 peptide → KLMA 80222 folding  (cytoplasm)

17323. KLMA_80222 Misfolding (KLMA_80222_misfold_c)
   KLMA 80222 folding → KLMA 80222 misfolding  (cytoplasm)

17324. KLMA_80222 Misfolding (KLMA_80222_degradation_misfolding_c)
   KLMA 80222 misfolding → KLMA 80222 subunit  (cytoplasm)

17325. r_KLMA_80222_subunit_degradation
   244 ATP + 244 H2O + KLMA 80222 subunit → 244 H+ + 244 ADP + 244 phosphate + 6 L-glycine + 11 L-serine + 13 L-glutamate + 13 L-glutamine + 8 L-aspartate + 14 L-alanine + 6 L-asparagine + 13 L-arginine + 8 L-threonine + 2 L-methionine + 21 L-leucine + 14 L-valine + 15 L-isoleucine + 20 L-lysine + 9 L-proline + 5 L-histidine + 8 L-phenylalanine + 3 L-tyrosine  (cytoplasm)

17326. KLMA_80354 folding into c (KLMA_80354_folding_c)
   KLMA 80354 peptide → KLMA 80354 folding  (cytoplasm)

17327. KLMA_80354 Misfolding (KLMA_80354_misfold_c)
   KLMA 80354 folding → KLMA 80354 misfolding  (cytoplasm)

17328. KLMA_80354 Misfolding (KLMA_80354_degradation_misfolding_c)
   KLMA 80354 misfolding → KLMA 80354 subunit  (cytoplasm)

17329. r_KLMA_80354_subunit_degradation
   266 ATP + 266 H2O + KLMA 80354 subunit → 266 H+ + 266 ADP + 266 phosphate + 19 L-glycine + 16 L-serine + 12 L-glutamate + 5 L-glutamine + 14 L-aspartate + 14 L-alanine + 7 L-asparagine + 7 L-arginine + 11 L-threonine + 4 L-cysteine + L-tryptophan + 4 L-methionine + 21 L-leucine + 15 L-valine + 13 L-isoleucine + 14 L-lysine + 7 L-proline + 2 L-histidine + 12 L-phenylalanine + 8 L-tyrosine  (cytoplasm)

17330. KLMA_80365 folding into c (KLMA_80365_folding_c)
   KLMA 80365 peptide → KLMA 80365 folding  (cytoplasm)

17331. KLMA_80365 Misfolding (KLMA_80365_misfold_c)
   KLMA 80365 folding → KLMA 80365 misfolding  (cytoplasm)

17332. KLMA_80365 Misfolding (KLMA_80365_degradation_misfolding_c)
   KLMA 80365 misfolding → KLMA 80365 subunit  (cytoplasm)

17333. r_KLMA_80365_subunit_degradation
   275 ATP + 275 H2O + KLMA 80365 subunit → 275 H+ + 275 ADP + 275 phosphate + 17 L-glycine + 13 L-serine + 15 L-glutamate + 7 L-glutamine + 3 L-aspartate + 27 L-alanine + 11 L-asparagine + 23 L-arginine + 18 L-threonine + L-cysteine + 3 L-tryptophan + 3 L-methionine + 10 L-leucine + 8 L-valine + 10 L-isoleucine + 23 L-lysine + 3 L-proline + 5 L-histidine + 7 L-phenylalanine + 6 L-tyrosine  (cytoplasm)

17334. KLMA_80401 folding into c (KLMA_80401_folding_c)
   KLMA 80401 peptide → KLMA 80401 folding  (cytoplasm)

17335. KLMA_80401 Misfolding (KLMA_80401_misfold_c)
   KLMA 80401 folding → KLMA 80401 misfolding  (cytoplasm)

17336. KLMA_80401 Misfolding (KLMA_80401_degradation_misfolding_c)
   KLMA 80401 misfolding → KLMA 80401 subunit  (cytoplasm)

17337. r_KLMA_80401_subunit_degradation
   561 ATP + 561 H2O + KLMA 80401 subunit → 561 H+ + 561 ADP + 561 phosphate + 24 L-glycine + 26 L-serine + 34 L-glutamate + 23 L-glutamine + 37 L-aspartate + 38 L-alanine + 21 L-asparagine + 21 L-arginine + 21 L-threonine + L-cysteine + L-tryptophan + 14 L-methionine + 47 L-leucine + 29 L-valine + 23 L-isoleucine + 34 L-lysine + 15 L-proline + 3 L-histidine + 15 L-phenylalanine + 6 L-tyrosine  (cytoplasm)

17338. KLMA_80413 folding into c (KLMA_80413_folding_c)
   KLMA 80413 peptide → KLMA 80413 folding  (cytoplasm)

17339. KLMA_80413 Misfolding (KLMA_80413_misfold_c)
   KLMA 80413 folding → KLMA 80413 misfolding  (cytoplasm)

17340. KLMA_80413 Misfolding (KLMA_80413_degradation_misfolding_c)
   KLMA 80413 misfolding → KLMA 80413 subunit  (cytoplasm)

17341. r_KLMA_80413_subunit_degradation
   331 ATP + 331 H2O + KLMA 80413 subunit → 331 H+ + 331 ADP + 331 phosphate + 11 L-glycine + 14 L-serine + 19 L-glutamate + 10 L-glutamine + 4 L-aspartate + 35 L-alanine + 11 L-asparagine + 12 L-arginine + 13 L-threonine + L-cysteine + 2 L-tryptophan + 4 L-methionine + 23 L-leucine + 18 L-valine + 13 L-isoleucine + 37 L-lysine + 15 L-proline + 2 L-histidine + 4 L-phenylalanine + 8 L-tyrosine  (cytoplasm)

17342. r_KLMA_10022_peptide_translation
   641 ATP + 1282 H2O + 641 GTP + 24 Val-tRNA(Val) + 18 Ile-tRNA(Ile) + 25 Leu-tRNA(Leu) + 4 Trp-tRNA(Trp) + 8 Met-tRNA(Met) + 4 Cys-tRNA(Cys) + 7 His-tRNA(His) + 9 Tyr-tRNA(Tyr) + 18 Ala-tRNA(Ala) + 12 Asn-tRNA(Asn) + 9 Gln-tRNA(Gln) + 9 Gly-tRNA(Gly) + 45 Lys-tRNA(Lys) + 12 Phe-tRNA(Phe) + 18 Pro-tRNA(Pro) + 15 Ser-tRNA(Ser) + 13 Thr-tRNA(Thr) + 17 Asp-tRNA(Asp) + 22 s_0428 + 31 s_0748 → 1282 H+ + 641 ADP + 1282 phosphate + 641 GDP + 24 tRNA(Val), cytoplasmic + 18 tRNA(Ile), cytoplasmic + 25 tRNA(Leu), cytoplasmic + 4 tRNA(Trp), cytoplasmic + 8 tRNA(Met), cytoplasmic + 4 tRNA(Cys), cytoplasmic + 7 tRNA(His), cytoplasmic + 9 tRNA(Tyr), cytoplasmic + 18 tRNA(Ala), cytoplasmic + 12 tRNA(Asn), cytoplasmic + 9 tRNA(Gln), cytoplasmic + 9 tRNA(Gly), cytoplasmic + 45 tRNA(Lys), cytoplasmic + 12 tRNA(Phe), cytoplasmic + 18 tRNA(Pro), cytoplasmic + 15 tRNA(Ser), cytoplasmic + 13 tRNA(Thr), cytoplasmic + 17 tRNA(Asp), cytoplasmic + 22 s_1583 + 31 s_1591 + KLMA 10022 peptide  (cytoplasm)

17343. r_KLMA_10031_peptide_translation
   1673 ATP + 3346 H2O + 1673 GTP + 43 Val-tRNA(Val) + 45 Ile-tRNA(Ile) + 71 Leu-tRNA(Leu) + 8 Trp-tRNA(Trp) + 17 Met-tRNA(Met) + 6 Cys-tRNA(Cys) + 14 His-tRNA(His) + 16 Tyr-tRNA(Tyr) + 60 Ala-tRNA(Ala) + 37 Asn-tRNA(Asn) + 29 Gln-tRNA(Gln) + 41 Gly-tRNA(Gly) + 117 Lys-tRNA(Lys) + 27 Phe-tRNA(Phe) + 29 Pro-tRNA(Pro) + 45 Ser-tRNA(Ser) + 31 Thr-tRNA(Thr) + 65 Asp-tRNA(Asp) + 41 s_0428 + 94 s_0748 → 3346 H+ + 1673 ADP + 3346 phosphate + 1673 GDP + 43 tRNA(Val), cytoplasmic + 45 tRNA(Ile), cytoplasmic + 71 tRNA(Leu), cytoplasmic + 8 tRNA(Trp), cytoplasmic + 17 tRNA(Met), cytoplasmic + 6 tRNA(Cys), cytoplasmic + 14 tRNA(His), cytoplasmic + 16 tRNA(Tyr), cytoplasmic + 60 tRNA(Ala), cytoplasmic + 37 tRNA(Asn), cytoplasmic + 29 tRNA(Gln), cytoplasmic + 41 tRNA(Gly), cytoplasmic + 117 tRNA(Lys), cytoplasmic + 27 tRNA(Phe), cytoplasmic + 29 tRNA(Pro), cytoplasmic + 45 tRNA(Ser), cytoplasmic + 31 tRNA(Thr), cytoplasmic + 65 tRNA(Asp), cytoplasmic + 41 s_1583 + 94 s_1591 + KLMA 10031 peptide  (cytoplasm)

17344. r_KLMA_10063_peptide_translation
   653 ATP + 1306 H2O + 653 GTP + 24 Val-tRNA(Val) + 12 Ile-tRNA(Ile) + 32 Leu-tRNA(Leu) + 2 Trp-tRNA(Trp) + 12 Met-tRNA(Met) + 4 Cys-tRNA(Cys) + 11 His-tRNA(His) + 9 Tyr-tRNA(Tyr) + 9 Ala-tRNA(Ala) + 18 Asn-tRNA(Asn) + 19 Gln-tRNA(Gln) + 7 Gly-tRNA(Gly) + 36 Lys-tRNA(Lys) + 19 Phe-tRNA(Phe) + 15 Pro-tRNA(Pro) + 24 Ser-tRNA(Ser) + 11 Thr-tRNA(Thr) + 14 Asp-tRNA(Asp) + 18 s_0428 + 30 s_0748 → 1306 H+ + 653 ADP + 1306 phosphate + 653 GDP + 24 tRNA(Val), cytoplasmic + 12 tRNA(Ile), cytoplasmic + 32 tRNA(Leu), cytoplasmic + 2 tRNA(Trp), cytoplasmic + 12 tRNA(Met), cytoplasmic + 4 tRNA(Cys), cytoplasmic + 11 tRNA(His), cytoplasmic + 9 tRNA(Tyr), cytoplasmic + 9 tRNA(Ala), cytoplasmic + 18 tRNA(Asn), cytoplasmic + 19 tRNA(Gln), cytoplasmic + 7 tRNA(Gly), cytoplasmic + 36 tRNA(Lys), cytoplasmic + 19 tRNA(Phe), cytoplasmic + 15 tRNA(Pro), cytoplasmic + 24 tRNA(Ser), cytoplasmic + 11 tRNA(Thr), cytoplasmic + 14 tRNA(Asp), cytoplasmic + 18 s_1583 + 30 s_1591 + KLMA 10063 peptide  (cytoplasm)

17345. r_KLMA_10083_peptide_translation
   193 ATP + 386 H2O + 193 GTP + 2 Val-tRNA(Val) + Ile-tRNA(Ile) + 4 Leu-tRNA(Leu) + 2 Trp-tRNA(Trp) + 4 Met-tRNA(Met) + 4 Cys-tRNA(Cys) + 4 His-tRNA(His) + 4 Tyr-tRNA(Tyr) + 8 Ala-tRNA(Ala) + 3 Asn-tRNA(Asn) + 3 Gln-tRNA(Gln) + 7 Gly-tRNA(Gly) + 11 Lys-tRNA(Lys) + 5 Phe-tRNA(Phe) + 2 Pro-tRNA(Pro) + 11 Ser-tRNA(Ser) + 8 Thr-tRNA(Thr) + 12 s_0428 + s_0748 → 386 H+ + 193 ADP + 386 phosphate + 193 GDP + 2 tRNA(Val), cytoplasmic + tRNA(Ile), cytoplasmic + 4 tRNA(Leu), cytoplasmic + 2 tRNA(Trp), cytoplasmic + 4 tRNA(Met), cytoplasmic + 4 tRNA(Cys), cytoplasmic + 4 tRNA(His), cytoplasmic + 4 tRNA(Tyr), cytoplasmic + 8 tRNA(Ala), cytoplasmic + 3 tRNA(Asn), cytoplasmic + 3 tRNA(Gln), cytoplasmic + 7 tRNA(Gly), cytoplasmic + 11 tRNA(Lys), cytoplasmic + 5 tRNA(Phe), cytoplasmic + 2 tRNA(Pro), cytoplasmic + 11 tRNA(Ser), cytoplasmic + 8 tRNA(Thr), cytoplasmic + 12 s_1583 + s_1591 + KLMA 10083 peptide  (cytoplasm)

17346. r_KLMA_10085_peptide_translation
   507 ATP + 1014 H2O + 507 GTP + 24 Val-tRNA(Val) + 14 Ile-tRNA(Ile) + 29 Leu-tRNA(Leu) + Trp-tRNA(Trp) + 6 Met-tRNA(Met) + 7 Cys-tRNA(Cys) + 5 His-tRNA(His) + 5 Tyr-tRNA(Tyr) + 12 Ala-tRNA(Ala) + 9 Asn-tRNA(Asn) + 8 Gln-tRNA(Gln) + 13 Gly-tRNA(Gly) + 24 Lys-tRNA(Lys) + 7 Phe-tRNA(Phe) + 13 Pro-tRNA(Pro) + 22 Ser-tRNA(Ser) + 11 Thr-tRNA(Thr) + 18 Asp-tRNA(Asp) + 12 s_0428 + 13 s_0748 → 1014 H+ + 507 ADP + 1014 phosphate + 507 GDP + 24 tRNA(Val), cytoplasmic + 14 tRNA(Ile), cytoplasmic + 29 tRNA(Leu), cytoplasmic + tRNA(Trp), cytoplasmic + 6 tRNA(Met), cytoplasmic + 7 tRNA(Cys), cytoplasmic + 5 tRNA(His), cytoplasmic + 5 tRNA(Tyr), cytoplasmic + 12 tRNA(Ala), cytoplasmic + 9 tRNA(Asn), cytoplasmic + 8 tRNA(Gln), cytoplasmic + 13 tRNA(Gly), cytoplasmic + 24 tRNA(Lys), cytoplasmic + 7 tRNA(Phe), cytoplasmic + 13 tRNA(Pro), cytoplasmic + 22 tRNA(Ser), cytoplasmic + 11 tRNA(Thr), cytoplasmic + 18 tRNA(Asp), cytoplasmic + 12 s_1583 + 13 s_1591 + KLMA 10085 peptide  (cytoplasm)

17347. r_KLMA_10199_peptide_translation
   657 ATP + 1314 H2O + 657 GTP + 26 Val-tRNA(Val) + 19 Ile-tRNA(Ile) + 17 Leu-tRNA(Leu) + Trp-tRNA(Trp) + 8 Met-tRNA(Met) + 2 Cys-tRNA(Cys) + 7 His-tRNA(His) + 7 Tyr-tRNA(Tyr) + 29 Ala-tRNA(Ala) + 5 Asn-tRNA(Asn) + 7 Gln-tRNA(Gln) + 64 Gly-tRNA(Gly) + 18 Lys-tRNA(Lys) + 11 Phe-tRNA(Phe) + 15 Pro-tRNA(Pro) + 21 Ser-tRNA(Ser) + 6 Thr-tRNA(Thr) + 11 Asp-tRNA(Asp) + 33 s_0428 + 21 s_0748 → 1314 H+ + 657 ADP + 1314 phosphate + 657 GDP + 26 tRNA(Val), cytoplasmic + 19 tRNA(Ile), cytoplasmic + 17 tRNA(Leu), cytoplasmic + tRNA(Trp), cytoplasmic + 8 tRNA(Met), cytoplasmic + 2 tRNA(Cys), cytoplasmic + 7 tRNA(His), cytoplasmic + 7 tRNA(Tyr), cytoplasmic + 29 tRNA(Ala), cytoplasmic + 5 tRNA(Asn), cytoplasmic + 7 tRNA(Gln), cytoplasmic + 64 tRNA(Gly), cytoplasmic + 18 tRNA(Lys), cytoplasmic + 11 tRNA(Phe), cytoplasmic + 15 tRNA(Pro), cytoplasmic + 21 tRNA(Ser), cytoplasmic + 6 tRNA(Thr), cytoplasmic + 11 tRNA(Asp), cytoplasmic + 33 s_1583 + 21 s_1591 + KLMA 10199 peptide  (cytoplasm)

17348. r_KLMA_10209_peptide_translation
   1187 ATP + 2374 H2O + 1187 GTP + 36 Val-tRNA(Val) + 42 Ile-tRNA(Ile) + 69 Leu-tRNA(Leu) + 5 Met-tRNA(Met) + 6 Cys-tRNA(Cys) + 12 His-tRNA(His) + 16 Tyr-tRNA(Tyr) + 29 Ala-tRNA(Ala) + 25 Asn-tRNA(Asn) + 32 Gln-tRNA(Gln) + 29 Gly-tRNA(Gly) + 65 Lys-tRNA(Lys) + 26 Phe-tRNA(Phe) + 19 Pro-tRNA(Pro) + 40 Ser-tRNA(Ser) + 28 Thr-tRNA(Thr) + 38 Asp-tRNA(Asp) + 29 s_0428 + 47 s_0748 → 2374 H+ + 1187 ADP + 2374 phosphate + 1187 GDP + 36 tRNA(Val), cytoplasmic + 42 tRNA(Ile), cytoplasmic + 69 tRNA(Leu), cytoplasmic + 5 tRNA(Met), cytoplasmic + 6 tRNA(Cys), cytoplasmic + 12 tRNA(His), cytoplasmic + 16 tRNA(Tyr), cytoplasmic + 29 tRNA(Ala), cytoplasmic + 25 tRNA(Asn), cytoplasmic + 32 tRNA(Gln), cytoplasmic + 29 tRNA(Gly), cytoplasmic + 65 tRNA(Lys), cytoplasmic + 26 tRNA(Phe), cytoplasmic + 19 tRNA(Pro), cytoplasmic + 40 tRNA(Ser), cytoplasmic + 28 tRNA(Thr), cytoplasmic + 38 tRNA(Asp), cytoplasmic + 29 s_1583 + 47 s_1591 + KLMA 10209 peptide  (cytoplasm)

17349. r_KLMA_10262_peptide_translation
   733 ATP + 1466 H2O + 733 GTP + 28 Val-tRNA(Val) + 35 Ile-tRNA(Ile) + 30 Leu-tRNA(Leu) + 5 Trp-tRNA(Trp) + 11 Met-tRNA(Met) + 3 Cys-tRNA(Cys) + 5 His-tRNA(His) + 9 Tyr-tRNA(Tyr) + 19 Ala-tRNA(Ala) + 14 Asn-tRNA(Asn) + 7 Gln-tRNA(Gln) + 37 Gly-tRNA(Gly) + 24 Lys-tRNA(Lys) + 13 Phe-tRNA(Phe) + 14 Pro-tRNA(Pro) + 30 Ser-tRNA(Ser) + 22 Thr-tRNA(Thr) + 20 Asp-tRNA(Asp) + 21 s_0428 + 19 s_0748 → 1466 H+ + 733 ADP + 1466 phosphate + 733 GDP + 28 tRNA(Val), cytoplasmic + 35 tRNA(Ile), cytoplasmic + 30 tRNA(Leu), cytoplasmic + 5 tRNA(Trp), cytoplasmic + 11 tRNA(Met), cytoplasmic + 3 tRNA(Cys), cytoplasmic + 5 tRNA(His), cytoplasmic + 9 tRNA(Tyr), cytoplasmic + 19 tRNA(Ala), cytoplasmic + 14 tRNA(Asn), cytoplasmic + 7 tRNA(Gln), cytoplasmic + 37 tRNA(Gly), cytoplasmic + 24 tRNA(Lys), cytoplasmic + 13 tRNA(Phe), cytoplasmic + 14 tRNA(Pro), cytoplasmic + 30 tRNA(Ser), cytoplasmic + 22 tRNA(Thr), cytoplasmic + 20 tRNA(Asp), cytoplasmic + 21 s_1583 + 19 s_1591 + KLMA 10262 peptide  (cytoplasm)

17350. r_KLMA_10275_peptide_translation
   1057 ATP + 2114 H2O + 1057 GTP + 23 Val-tRNA(Val) + 31 Ile-tRNA(Ile) + 43 Leu-tRNA(Leu) + 7 Trp-tRNA(Trp) + 17 Met-tRNA(Met) + 8 Cys-tRNA(Cys) + 15 His-tRNA(His) + 17 Tyr-tRNA(Tyr) + 24 Ala-tRNA(Ala) + 33 Asn-tRNA(Asn) + 18 Gln-tRNA(Gln) + 29 Gly-tRNA(Gly) + 44 Lys-tRNA(Lys) + 26 Phe-tRNA(Phe) + 30 Pro-tRNA(Pro) + 38 Ser-tRNA(Ser) + 29 Thr-tRNA(Thr) + 33 Asp-tRNA(Asp) + 22 s_0428 + 41 s_0748 → 2114 H+ + 1057 ADP + 2114 phosphate + 1057 GDP + 23 tRNA(Val), cytoplasmic + 31 tRNA(Ile), cytoplasmic + 43 tRNA(Leu), cytoplasmic + 7 tRNA(Trp), cytoplasmic + 17 tRNA(Met), cytoplasmic + 8 tRNA(Cys), cytoplasmic + 15 tRNA(His), cytoplasmic + 17 tRNA(Tyr), cytoplasmic + 24 tRNA(Ala), cytoplasmic + 33 tRNA(Asn), cytoplasmic + 18 tRNA(Gln), cytoplasmic + 29 tRNA(Gly), cytoplasmic + 44 tRNA(Lys), cytoplasmic + 26 tRNA(Phe), cytoplasmic + 30 tRNA(Pro), cytoplasmic + 38 tRNA(Ser), cytoplasmic + 29 tRNA(Thr), cytoplasmic + 33 tRNA(Asp), cytoplasmic + 22 s_1583 + 41 s_1591 + KLMA 10275 peptide  (cytoplasm)

17351. r_KLMA_10286_peptide_translation
   859 ATP + 1718 H2O + 859 GTP + 31 Val-tRNA(Val) + 29 Ile-tRNA(Ile) + 49 Leu-tRNA(Leu) + 11 Met-tRNA(Met) + 4 His-tRNA(His) + 12 Tyr-tRNA(Tyr) + 30 Ala-tRNA(Ala) + 15 Asn-tRNA(Asn) + 20 Gln-tRNA(Gln) + 24 Gly-tRNA(Gly) + 24 Lys-tRNA(Lys) + 13 Phe-tRNA(Phe) + 19 Pro-tRNA(Pro) + 35 Ser-tRNA(Ser) + 19 Thr-tRNA(Thr) + 34 Asp-tRNA(Asp) + 30 s_0428 + 30 s_0748 → 1718 H+ + 859 ADP + 1718 phosphate + 859 GDP + 31 tRNA(Val), cytoplasmic + 29 tRNA(Ile), cytoplasmic + 49 tRNA(Leu), cytoplasmic + 11 tRNA(Met), cytoplasmic + 4 tRNA(His), cytoplasmic + 12 tRNA(Tyr), cytoplasmic + 30 tRNA(Ala), cytoplasmic + 15 tRNA(Asn), cytoplasmic + 20 tRNA(Gln), cytoplasmic + 24 tRNA(Gly), cytoplasmic + 24 tRNA(Lys), cytoplasmic + 13 tRNA(Phe), cytoplasmic + 19 tRNA(Pro), cytoplasmic + 35 tRNA(Ser), cytoplasmic + 19 tRNA(Thr), cytoplasmic + 34 tRNA(Asp), cytoplasmic + 30 s_1583 + 30 s_1591 + KLMA 10286 peptide  (cytoplasm)

17352. r_KLMA_10302_peptide_translation
   693 ATP + 1386 H2O + 693 GTP + 8 Val-tRNA(Val) + 15 Ile-tRNA(Ile) + 15 Leu-tRNA(Leu) + Trp-tRNA(Trp) + 13 Met-tRNA(Met) + 7 His-tRNA(His) + 6 Tyr-tRNA(Tyr) + 13 Ala-tRNA(Ala) + 13 Asn-tRNA(Asn) + 17 Gln-tRNA(Gln) + 13 Gly-tRNA(Gly) + 59 Lys-tRNA(Lys) + 15 Phe-tRNA(Phe) + 4 Pro-tRNA(Pro) + 31 Ser-tRNA(Ser) + 11 Thr-tRNA(Thr) + 23 Asp-tRNA(Asp) + 29 s_0428 + 53 s_0748 → 1386 H+ + 693 ADP + 1386 phosphate + 693 GDP + 8 tRNA(Val), cytoplasmic + 15 tRNA(Ile), cytoplasmic + 15 tRNA(Leu), cytoplasmic + tRNA(Trp), cytoplasmic + 13 tRNA(Met), cytoplasmic + 7 tRNA(His), cytoplasmic + 6 tRNA(Tyr), cytoplasmic + 13 tRNA(Ala), cytoplasmic + 13 tRNA(Asn), cytoplasmic + 17 tRNA(Gln), cytoplasmic + 13 tRNA(Gly), cytoplasmic + 59 tRNA(Lys), cytoplasmic + 15 tRNA(Phe), cytoplasmic + 4 tRNA(Pro), cytoplasmic + 31 tRNA(Ser), cytoplasmic + 11 tRNA(Thr), cytoplasmic + 23 tRNA(Asp), cytoplasmic + 29 s_1583 + 53 s_1591 + KLMA 10302 peptide  (cytoplasm)

17353. r_KLMA_10334_peptide_translation
   1545 ATP + 3090 H2O + 1545 GTP + 45 Val-tRNA(Val) + 32 Ile-tRNA(Ile) + 74 Leu-tRNA(Leu) + 6 Trp-tRNA(Trp) + 23 Met-tRNA(Met) + 5 Cys-tRNA(Cys) + 16 His-tRNA(His) + 15 Tyr-tRNA(Tyr) + 61 Ala-tRNA(Ala) + 34 Asn-tRNA(Asn) + 29 Gln-tRNA(Gln) + 35 Gly-tRNA(Gly) + 77 Lys-tRNA(Lys) + 24 Phe-tRNA(Phe) + 19 Pro-tRNA(Pro) + 68 Ser-tRNA(Ser) + 32 Thr-tRNA(Thr) + 50 Asp-tRNA(Asp) + 44 s_0428 + 83 s_0748 → 3090 H+ + 1545 ADP + 3090 phosphate + 1545 GDP + 45 tRNA(Val), cytoplasmic + 32 tRNA(Ile), cytoplasmic + 74 tRNA(Leu), cytoplasmic + 6 tRNA(Trp), cytoplasmic + 23 tRNA(Met), cytoplasmic + 5 tRNA(Cys), cytoplasmic + 16 tRNA(His), cytoplasmic + 15 tRNA(Tyr), cytoplasmic + 61 tRNA(Ala), cytoplasmic + 34 tRNA(Asn), cytoplasmic + 29 tRNA(Gln), cytoplasmic + 35 tRNA(Gly), cytoplasmic + 77 tRNA(Lys), cytoplasmic + 24 tRNA(Phe), cytoplasmic + 19 tRNA(Pro), cytoplasmic + 68 tRNA(Ser), cytoplasmic + 32 tRNA(Thr), cytoplasmic + 50 tRNA(Asp), cytoplasmic + 44 s_1583 + 83 s_1591 + KLMA 10334 peptide  (cytoplasm)

17354. r_KLMA_10349_peptide_translation
   543 ATP + 1086 H2O + 543 GTP + 19 Val-tRNA(Val) + 21 Ile-tRNA(Ile) + 26 Leu-tRNA(Leu) + 2 Trp-tRNA(Trp) + 7 Met-tRNA(Met) + 6 Cys-tRNA(Cys) + 7 His-tRNA(His) + 6 Tyr-tRNA(Tyr) + 13 Ala-tRNA(Ala) + 13 Asn-tRNA(Asn) + 10 Gln-tRNA(Gln) + 10 Gly-tRNA(Gly) + 36 Lys-tRNA(Lys) + 8 Phe-tRNA(Phe) + 12 Pro-tRNA(Pro) + 17 Ser-tRNA(Ser) + 11 Thr-tRNA(Thr) + 18 Asp-tRNA(Asp) + 10 s_0428 + 19 s_0748 → 1086 H+ + 543 ADP + 1086 phosphate + 543 GDP + 19 tRNA(Val), cytoplasmic + 21 tRNA(Ile), cytoplasmic + 26 tRNA(Leu), cytoplasmic + 2 tRNA(Trp), cytoplasmic + 7 tRNA(Met), cytoplasmic + 6 tRNA(Cys), cytoplasmic + 7 tRNA(His), cytoplasmic + 6 tRNA(Tyr), cytoplasmic + 13 tRNA(Ala), cytoplasmic + 13 tRNA(Asn), cytoplasmic + 10 tRNA(Gln), cytoplasmic + 10 tRNA(Gly), cytoplasmic + 36 tRNA(Lys), cytoplasmic + 8 tRNA(Phe), cytoplasmic + 12 tRNA(Pro), cytoplasmic + 17 tRNA(Ser), cytoplasmic + 11 tRNA(Thr), cytoplasmic + 18 tRNA(Asp), cytoplasmic + 10 s_1583 + 19 s_1591 + KLMA 10349 peptide  (cytoplasm)

17355. r_KLMA_10376_peptide_translation
   371 ATP + 742 H2O + 371 GTP + 12 Val-tRNA(Val) + 7 Ile-tRNA(Ile) + 11 Leu-tRNA(Leu) + 2 Trp-tRNA(Trp) + 2 Met-tRNA(Met) + 4 His-tRNA(His) + 5 Tyr-tRNA(Tyr) + 23 Ala-tRNA(Ala) + 7 Asn-tRNA(Asn) + 13 Gln-tRNA(Gln) + 10 Gly-tRNA(Gly) + 17 Lys-tRNA(Lys) + 6 Phe-tRNA(Phe) + 5 Pro-tRNA(Pro) + 17 Ser-tRNA(Ser) + 11 Thr-tRNA(Thr) + 3 Asp-tRNA(Asp) + 19 s_0428 + 11 s_0748 → 742 H+ + 371 ADP + 742 phosphate + 371 GDP + 12 tRNA(Val), cytoplasmic + 7 tRNA(Ile), cytoplasmic + 11 tRNA(Leu), cytoplasmic + 2 tRNA(Trp), cytoplasmic + 2 tRNA(Met), cytoplasmic + 4 tRNA(His), cytoplasmic + 5 tRNA(Tyr), cytoplasmic + 23 tRNA(Ala), cytoplasmic + 7 tRNA(Asn), cytoplasmic + 13 tRNA(Gln), cytoplasmic + 10 tRNA(Gly), cytoplasmic + 17 tRNA(Lys), cytoplasmic + 6 tRNA(Phe), cytoplasmic + 5 tRNA(Pro), cytoplasmic + 17 tRNA(Ser), cytoplasmic + 11 tRNA(Thr), cytoplasmic + 3 tRNA(Asp), cytoplasmic + 19 s_1583 + 11 s_1591 + KLMA 10376 peptide  (cytoplasm)

17356. r_KLMA_10388_peptide_translation
   833 ATP + 1666 H2O + 833 GTP + 20 Val-tRNA(Val) + 8 Ile-tRNA(Ile) + 26 Leu-tRNA(Leu) + Trp-tRNA(Trp) + 8 Met-tRNA(Met) + 5 His-tRNA(His) + 7 Tyr-tRNA(Tyr) + 35 Ala-tRNA(Ala) + 11 Asn-tRNA(Asn) + 20 Gln-tRNA(Gln) + 12 Gly-tRNA(Gly) + 67 Lys-tRNA(Lys) + 10 Phe-tRNA(Phe) + 12 Pro-tRNA(Pro) + 29 Ser-tRNA(Ser) + 11 Thr-tRNA(Thr) + 31 Asp-tRNA(Asp) + 25 s_0428 + 78 s_0748 → 1666 H+ + 833 ADP + 1666 phosphate + 833 GDP + 20 tRNA(Val), cytoplasmic + 8 tRNA(Ile), cytoplasmic + 26 tRNA(Leu), cytoplasmic + tRNA(Trp), cytoplasmic + 8 tRNA(Met), cytoplasmic + 5 tRNA(His), cytoplasmic + 7 tRNA(Tyr), cytoplasmic + 35 tRNA(Ala), cytoplasmic + 11 tRNA(Asn), cytoplasmic + 20 tRNA(Gln), cytoplasmic + 12 tRNA(Gly), cytoplasmic + 67 tRNA(Lys), cytoplasmic + 10 tRNA(Phe), cytoplasmic + 12 tRNA(Pro), cytoplasmic + 29 tRNA(Ser), cytoplasmic + 11 tRNA(Thr), cytoplasmic + 31 tRNA(Asp), cytoplasmic + 25 s_1583 + 78 s_1591 + KLMA 10388 peptide  (cytoplasm)

17357. r_KLMA_10405_peptide_translation
   517 ATP + 1034 H2O + 517 GTP + 15 Val-tRNA(Val) + 6 Ile-tRNA(Ile) + 21 Leu-tRNA(Leu) + Trp-tRNA(Trp) + 4 Met-tRNA(Met) + 3 His-tRNA(His) + 19 Ala-tRNA(Ala) + 8 Asn-tRNA(Asn) + 15 Gln-tRNA(Gln) + 8 Gly-tRNA(Gly) + 33 Lys-tRNA(Lys) + 7 Phe-tRNA(Phe) + 8 Pro-tRNA(Pro) + 23 Ser-tRNA(Ser) + 8 Thr-tRNA(Thr) + 22 Asp-tRNA(Asp) + 20 s_0428 + 37 s_0748 → 1034 H+ + 517 ADP + 1034 phosphate + 517 GDP + 15 tRNA(Val), cytoplasmic + 6 tRNA(Ile), cytoplasmic + 21 tRNA(Leu), cytoplasmic + tRNA(Trp), cytoplasmic + 4 tRNA(Met), cytoplasmic + 3 tRNA(His), cytoplasmic + 19 tRNA(Ala), cytoplasmic + 8 tRNA(Asn), cytoplasmic + 15 tRNA(Gln), cytoplasmic + 8 tRNA(Gly), cytoplasmic + 33 tRNA(Lys), cytoplasmic + 7 tRNA(Phe), cytoplasmic + 8 tRNA(Pro), cytoplasmic + 23 tRNA(Ser), cytoplasmic + 8 tRNA(Thr), cytoplasmic + 22 tRNA(Asp), cytoplasmic + 20 s_1583 + 37 s_1591 + KLMA 10405 peptide  (cytoplasm)

17358. r_KLMA_10418_peptide_translation
   607 ATP + 1214 H2O + 607 GTP + 19 Val-tRNA(Val) + 15 Ile-tRNA(Ile) + 26 Leu-tRNA(Leu) + 10 Met-tRNA(Met) + 7 His-tRNA(His) + 11 Tyr-tRNA(Tyr) + 16 Ala-tRNA(Ala) + 12 Asn-tRNA(Asn) + 16 Gln-tRNA(Gln) + 15 Gly-tRNA(Gly) + 34 Lys-tRNA(Lys) + 19 Phe-tRNA(Phe) + 14 Pro-tRNA(Pro) + 17 Ser-tRNA(Ser) + 11 Thr-tRNA(Thr) + 22 Asp-tRNA(Asp) + 14 s_0428 + 25 s_0748 → 1214 H+ + 607 ADP + 1214 phosphate + 607 GDP + 19 tRNA(Val), cytoplasmic + 15 tRNA(Ile), cytoplasmic + 26 tRNA(Leu), cytoplasmic + 10 tRNA(Met), cytoplasmic + 7 tRNA(His), cytoplasmic + 11 tRNA(Tyr), cytoplasmic + 16 tRNA(Ala), cytoplasmic + 12 tRNA(Asn), cytoplasmic + 16 tRNA(Gln), cytoplasmic + 15 tRNA(Gly), cytoplasmic + 34 tRNA(Lys), cytoplasmic + 19 tRNA(Phe), cytoplasmic + 14 tRNA(Pro), cytoplasmic + 17 tRNA(Ser), cytoplasmic + 11 tRNA(Thr), cytoplasmic + 22 tRNA(Asp), cytoplasmic + 14 s_1583 + 25 s_1591 + KLMA 10418 peptide  (cytoplasm)

17359. r_KLMA_10484_peptide_translation
   1025 ATP + 2050 H2O + 1025 GTP + 32 Val-tRNA(Val) + 32 Ile-tRNA(Ile) + 51 Leu-tRNA(Leu) + Trp-tRNA(Trp) + 11 Met-tRNA(Met) + 4 Cys-tRNA(Cys) + 7 His-tRNA(His) + 14 Tyr-tRNA(Tyr) + 39 Ala-tRNA(Ala) + 24 Asn-tRNA(Asn) + 19 Gln-tRNA(Gln) + 33 Gly-tRNA(Gly) + 50 Lys-tRNA(Lys) + 24 Phe-tRNA(Phe) + 22 Pro-tRNA(Pro) + 32 Ser-tRNA(Ser) + 30 Thr-tRNA(Thr) + 29 Asp-tRNA(Asp) + 27 s_0428 + 31 s_0748 → 2050 H+ + 1025 ADP + 2050 phosphate + 1025 GDP + 32 tRNA(Val), cytoplasmic + 32 tRNA(Ile), cytoplasmic + 51 tRNA(Leu), cytoplasmic + tRNA(Trp), cytoplasmic + 11 tRNA(Met), cytoplasmic + 4 tRNA(Cys), cytoplasmic + 7 tRNA(His), cytoplasmic + 14 tRNA(Tyr), cytoplasmic + 39 tRNA(Ala), cytoplasmic + 24 tRNA(Asn), cytoplasmic + 19 tRNA(Gln), cytoplasmic + 33 tRNA(Gly), cytoplasmic + 50 tRNA(Lys), cytoplasmic + 24 tRNA(Phe), cytoplasmic + 22 tRNA(Pro), cytoplasmic + 32 tRNA(Ser), cytoplasmic + 30 tRNA(Thr), cytoplasmic + 29 tRNA(Asp), cytoplasmic + 27 s_1583 + 31 s_1591 + KLMA 10484 peptide  (cytoplasm)

17360. r_KLMA_10503_peptide_translation
   1419 ATP + 2838 H2O + 1419 GTP + 40 Val-tRNA(Val) + 43 Ile-tRNA(Ile) + 73 Leu-tRNA(Leu) + 4 Trp-tRNA(Trp) + 11 Met-tRNA(Met) + 10 Cys-tRNA(Cys) + 18 His-tRNA(His) + 12 Tyr-tRNA(Tyr) + 32 Ala-tRNA(Ala) + 46 Asn-tRNA(Asn) + 21 Gln-tRNA(Gln) + 26 Gly-tRNA(Gly) + 63 Lys-tRNA(Lys) + 23 Phe-tRNA(Phe) + 34 Pro-tRNA(Pro) + 79 Ser-tRNA(Ser) + 42 Thr-tRNA(Thr) + 49 Asp-tRNA(Asp) + 31 s_0428 + 52 s_0748 → 2838 H+ + 1419 ADP + 2838 phosphate + 1419 GDP + 40 tRNA(Val), cytoplasmic + 43 tRNA(Ile), cytoplasmic + 73 tRNA(Leu), cytoplasmic + 4 tRNA(Trp), cytoplasmic + 11 tRNA(Met), cytoplasmic + 10 tRNA(Cys), cytoplasmic + 18 tRNA(His), cytoplasmic + 12 tRNA(Tyr), cytoplasmic + 32 tRNA(Ala), cytoplasmic + 46 tRNA(Asn), cytoplasmic + 21 tRNA(Gln), cytoplasmic + 26 tRNA(Gly), cytoplasmic + 63 tRNA(Lys), cytoplasmic + 23 tRNA(Phe), cytoplasmic + 34 tRNA(Pro), cytoplasmic + 79 tRNA(Ser), cytoplasmic + 42 tRNA(Thr), cytoplasmic + 49 tRNA(Asp), cytoplasmic + 31 s_1583 + 52 s_1591 + KLMA 10503 peptide  (cytoplasm)

17361. r_KLMA_10507_peptide_translation
   469 ATP + 938 H2O + 469 GTP + 15 Val-tRNA(Val) + 9 Ile-tRNA(Ile) + 29 Leu-tRNA(Leu) + 3 Met-tRNA(Met) + 2 Cys-tRNA(Cys) + 5 His-tRNA(His) + 16 Tyr-tRNA(Tyr) + 20 Ala-tRNA(Ala) + 10 Asn-tRNA(Asn) + 10 Gln-tRNA(Gln) + 20 Gly-tRNA(Gly) + 15 Lys-tRNA(Lys) + 5 Phe-tRNA(Phe) + 6 Pro-tRNA(Pro) + 17 Ser-tRNA(Ser) + 11 Thr-tRNA(Thr) + 16 Asp-tRNA(Asp) + 12 s_0428 + 13 s_0748 → 938 H+ + 469 ADP + 938 phosphate + 469 GDP + 15 tRNA(Val), cytoplasmic + 9 tRNA(Ile), cytoplasmic + 29 tRNA(Leu), cytoplasmic + 3 tRNA(Met), cytoplasmic + 2 tRNA(Cys), cytoplasmic + 5 tRNA(His), cytoplasmic + 16 tRNA(Tyr), cytoplasmic + 20 tRNA(Ala), cytoplasmic + 10 tRNA(Asn), cytoplasmic + 10 tRNA(Gln), cytoplasmic + 20 tRNA(Gly), cytoplasmic + 15 tRNA(Lys), cytoplasmic + 5 tRNA(Phe), cytoplasmic + 6 tRNA(Pro), cytoplasmic + 17 tRNA(Ser), cytoplasmic + 11 tRNA(Thr), cytoplasmic + 16 tRNA(Asp), cytoplasmic + 12 s_1583 + 13 s_1591 + KLMA 10507 peptide  (cytoplasm)

17362. r_KLMA_10526_peptide_translation
   799 ATP + 1598 H2O + 799 GTP + 30 Val-tRNA(Val) + 33 Ile-tRNA(Ile) + 38 Leu-tRNA(Leu) + 3 Trp-tRNA(Trp) + 9 Met-tRNA(Met) + 6 Cys-tRNA(Cys) + 5 His-tRNA(His) + 10 Tyr-tRNA(Tyr) + 18 Ala-tRNA(Ala) + 15 Asn-tRNA(Asn) + 20 Gln-tRNA(Gln) + 20 Gly-tRNA(Gly) + 40 Lys-tRNA(Lys) + 14 Phe-tRNA(Phe) + 9 Pro-tRNA(Pro) + 35 Ser-tRNA(Ser) + 26 Thr-tRNA(Thr) + 28 Asp-tRNA(Asp) + 18 s_0428 + 22 s_0748 → 1598 H+ + 799 ADP + 1598 phosphate + 799 GDP + 30 tRNA(Val), cytoplasmic + 33 tRNA(Ile), cytoplasmic + 38 tRNA(Leu), cytoplasmic + 3 tRNA(Trp), cytoplasmic + 9 tRNA(Met), cytoplasmic + 6 tRNA(Cys), cytoplasmic + 5 tRNA(His), cytoplasmic + 10 tRNA(Tyr), cytoplasmic + 18 tRNA(Ala), cytoplasmic + 15 tRNA(Asn), cytoplasmic + 20 tRNA(Gln), cytoplasmic + 20 tRNA(Gly), cytoplasmic + 40 tRNA(Lys), cytoplasmic + 14 tRNA(Phe), cytoplasmic + 9 tRNA(Pro), cytoplasmic + 35 tRNA(Ser), cytoplasmic + 26 tRNA(Thr), cytoplasmic + 28 tRNA(Asp), cytoplasmic + 18 s_1583 + 22 s_1591 + KLMA 10526 peptide  (cytoplasm)

17363. r_KLMA_10531_peptide_translation
   971 ATP + 1942 H2O + 971 GTP + 32 Val-tRNA(Val) + 23 Ile-tRNA(Ile) + 47 Leu-tRNA(Leu) + 3 Trp-tRNA(Trp) + 9 Met-tRNA(Met) + 3 Cys-tRNA(Cys) + 8 His-tRNA(His) + 14 Tyr-tRNA(Tyr) + 26 Ala-tRNA(Ala) + 21 Asn-tRNA(Asn) + 25 Gln-tRNA(Gln) + 21 Gly-tRNA(Gly) + 47 Lys-tRNA(Lys) + 26 Phe-tRNA(Phe) + 19 Pro-tRNA(Pro) + 38 Ser-tRNA(Ser) + 33 Thr-tRNA(Thr) + 30 Asp-tRNA(Asp) + 19 s_0428 + 41 s_0748 → 1942 H+ + 971 ADP + 1942 phosphate + 971 GDP + 32 tRNA(Val), cytoplasmic + 23 tRNA(Ile), cytoplasmic + 47 tRNA(Leu), cytoplasmic + 3 tRNA(Trp), cytoplasmic + 9 tRNA(Met), cytoplasmic + 3 tRNA(Cys), cytoplasmic + 8 tRNA(His), cytoplasmic + 14 tRNA(Tyr), cytoplasmic + 26 tRNA(Ala), cytoplasmic + 21 tRNA(Asn), cytoplasmic + 25 tRNA(Gln), cytoplasmic + 21 tRNA(Gly), cytoplasmic + 47 tRNA(Lys), cytoplasmic + 26 tRNA(Phe), cytoplasmic + 19 tRNA(Pro), cytoplasmic + 38 tRNA(Ser), cytoplasmic + 33 tRNA(Thr), cytoplasmic + 30 tRNA(Asp), cytoplasmic + 19 s_1583 + 41 s_1591 + KLMA 10531 peptide  (cytoplasm)

17364. r_KLMA_10595_peptide_translation
   493 ATP + 986 H2O + 493 GTP + 27 Val-tRNA(Val) + 12 Ile-tRNA(Ile) + 27 Leu-tRNA(Leu) + 4 Met-tRNA(Met) + 5 Cys-tRNA(Cys) + 4 His-tRNA(His) + 6 Tyr-tRNA(Tyr) + 19 Ala-tRNA(Ala) + 13 Asn-tRNA(Asn) + 14 Gln-tRNA(Gln) + 19 Gly-tRNA(Gly) + 2 Lys-tRNA(Lys) + 6 Phe-tRNA(Phe) + 8 Pro-tRNA(Pro) + 17 Ser-tRNA(Ser) + 20 Thr-tRNA(Thr) + 13 Asp-tRNA(Asp) + 13 s_0428 + 17 s_0748 → 986 H+ + 493 ADP + 986 phosphate + 493 GDP + 27 tRNA(Val), cytoplasmic + 12 tRNA(Ile), cytoplasmic + 27 tRNA(Leu), cytoplasmic + 4 tRNA(Met), cytoplasmic + 5 tRNA(Cys), cytoplasmic + 4 tRNA(His), cytoplasmic + 6 tRNA(Tyr), cytoplasmic + 19 tRNA(Ala), cytoplasmic + 13 tRNA(Asn), cytoplasmic + 14 tRNA(Gln), cytoplasmic + 19 tRNA(Gly), cytoplasmic + 2 tRNA(Lys), cytoplasmic + 6 tRNA(Phe), cytoplasmic + 8 tRNA(Pro), cytoplasmic + 17 tRNA(Ser), cytoplasmic + 20 tRNA(Thr), cytoplasmic + 13 tRNA(Asp), cytoplasmic + 13 s_1583 + 17 s_1591 + KLMA 10595 peptide  (cytoplasm)

17365. r_KLMA_10631_peptide_translation
   593 ATP + 1186 H2O + 593 GTP + 9 Val-tRNA(Val) + 15 Ile-tRNA(Ile) + 24 Leu-tRNA(Leu) + 5 Trp-tRNA(Trp) + 6 Met-tRNA(Met) + 5 Cys-tRNA(Cys) + 3 His-tRNA(His) + 5 Tyr-tRNA(Tyr) + 15 Ala-tRNA(Ala) + 8 Asn-tRNA(Asn) + 16 Gln-tRNA(Gln) + 18 Gly-tRNA(Gly) + 36 Lys-tRNA(Lys) + 14 Phe-tRNA(Phe) + 14 Pro-tRNA(Pro) + 24 Ser-tRNA(Ser) + 15 Thr-tRNA(Thr) + 17 Asp-tRNA(Asp) + 5 s_0428 + 42 s_0748 → 1186 H+ + 593 ADP + 1186 phosphate + 593 GDP + 9 tRNA(Val), cytoplasmic + 15 tRNA(Ile), cytoplasmic + 24 tRNA(Leu), cytoplasmic + 5 tRNA(Trp), cytoplasmic + 6 tRNA(Met), cytoplasmic + 5 tRNA(Cys), cytoplasmic + 3 tRNA(His), cytoplasmic + 5 tRNA(Tyr), cytoplasmic + 15 tRNA(Ala), cytoplasmic + 8 tRNA(Asn), cytoplasmic + 16 tRNA(Gln), cytoplasmic + 18 tRNA(Gly), cytoplasmic + 36 tRNA(Lys), cytoplasmic + 14 tRNA(Phe), cytoplasmic + 14 tRNA(Pro), cytoplasmic + 24 tRNA(Ser), cytoplasmic + 15 tRNA(Thr), cytoplasmic + 17 tRNA(Asp), cytoplasmic + 5 s_1583 + 42 s_1591 + KLMA 10631 peptide  (cytoplasm)

17366. r_KLMA_10694_peptide_translation
   527 ATP + 1054 H2O + 527 GTP + 14 Val-tRNA(Val) + 17 Ile-tRNA(Ile) + 24 Leu-tRNA(Leu) + 3 Trp-tRNA(Trp) + 6 Met-tRNA(Met) + 7 Cys-tRNA(Cys) + 9 His-tRNA(His) + 14 Tyr-tRNA(Tyr) + 14 Ala-tRNA(Ala) + 4 Asn-tRNA(Asn) + 15 Gln-tRNA(Gln) + 18 Gly-tRNA(Gly) + 18 Lys-tRNA(Lys) + 12 Phe-tRNA(Phe) + 11 Pro-tRNA(Pro) + 14 Ser-tRNA(Ser) + 11 Thr-tRNA(Thr) + 21 Asp-tRNA(Asp) + 13 s_0428 + 18 s_0748 → 1054 H+ + 527 ADP + 1054 phosphate + 527 GDP + 14 tRNA(Val), cytoplasmic + 17 tRNA(Ile), cytoplasmic + 24 tRNA(Leu), cytoplasmic + 3 tRNA(Trp), cytoplasmic + 6 tRNA(Met), cytoplasmic + 7 tRNA(Cys), cytoplasmic + 9 tRNA(His), cytoplasmic + 14 tRNA(Tyr), cytoplasmic + 14 tRNA(Ala), cytoplasmic + 4 tRNA(Asn), cytoplasmic + 15 tRNA(Gln), cytoplasmic + 18 tRNA(Gly), cytoplasmic + 18 tRNA(Lys), cytoplasmic + 12 tRNA(Phe), cytoplasmic + 11 tRNA(Pro), cytoplasmic + 14 tRNA(Ser), cytoplasmic + 11 tRNA(Thr), cytoplasmic + 21 tRNA(Asp), cytoplasmic + 13 s_1583 + 18 s_1591 + KLMA 10694 peptide  (cytoplasm)

17367. r_KLMA_10700_peptide_translation
   289 ATP + 578 H2O + 289 GTP + 14 Val-tRNA(Val) + 8 Ile-tRNA(Ile) + 11 Leu-tRNA(Leu) + 2 Met-tRNA(Met) + 3 His-tRNA(His) + 6 Tyr-tRNA(Tyr) + 12 Ala-tRNA(Ala) + 3 Asn-tRNA(Asn) + 7 Gln-tRNA(Gln) + 12 Gly-tRNA(Gly) + 17 Lys-tRNA(Lys) + 6 Phe-tRNA(Phe) + 6 Pro-tRNA(Pro) + 10 Ser-tRNA(Ser) + 7 Thr-tRNA(Thr) + 5 Asp-tRNA(Asp) + 10 s_0428 + 5 s_0748 → 578 H+ + 289 ADP + 578 phosphate + 289 GDP + 14 tRNA(Val), cytoplasmic + 8 tRNA(Ile), cytoplasmic + 11 tRNA(Leu), cytoplasmic + 2 tRNA(Met), cytoplasmic + 3 tRNA(His), cytoplasmic + 6 tRNA(Tyr), cytoplasmic + 12 tRNA(Ala), cytoplasmic + 3 tRNA(Asn), cytoplasmic + 7 tRNA(Gln), cytoplasmic + 12 tRNA(Gly), cytoplasmic + 17 tRNA(Lys), cytoplasmic + 6 tRNA(Phe), cytoplasmic + 6 tRNA(Pro), cytoplasmic + 10 tRNA(Ser), cytoplasmic + 7 tRNA(Thr), cytoplasmic + 5 tRNA(Asp), cytoplasmic + 10 s_1583 + 5 s_1591 + KLMA 10700 peptide  (cytoplasm)

17368. r_KLMA_10701_peptide_translation
   401 ATP + 802 H2O + 401 GTP + 14 Val-tRNA(Val) + 11 Ile-tRNA(Ile) + 12 Leu-tRNA(Leu) + Trp-tRNA(Trp) + 3 Met-tRNA(Met) + 5 His-tRNA(His) + 5 Tyr-tRNA(Tyr) + 29 Ala-tRNA(Ala) + 7 Asn-tRNA(Asn) + 8 Gln-tRNA(Gln) + 8 Gly-tRNA(Gly) + 22 Lys-tRNA(Lys) + 5 Phe-tRNA(Phe) + 9 Pro-tRNA(Pro) + 8 Ser-tRNA(Ser) + 7 Thr-tRNA(Thr) + 7 Asp-tRNA(Asp) + 25 s_0428 + 14 s_0748 → 802 H+ + 401 ADP + 802 phosphate + 401 GDP + 14 tRNA(Val), cytoplasmic + 11 tRNA(Ile), cytoplasmic + 12 tRNA(Leu), cytoplasmic + tRNA(Trp), cytoplasmic + 3 tRNA(Met), cytoplasmic + 5 tRNA(His), cytoplasmic + 5 tRNA(Tyr), cytoplasmic + 29 tRNA(Ala), cytoplasmic + 7 tRNA(Asn), cytoplasmic + 8 tRNA(Gln), cytoplasmic + 8 tRNA(Gly), cytoplasmic + 22 tRNA(Lys), cytoplasmic + 5 tRNA(Phe), cytoplasmic + 9 tRNA(Pro), cytoplasmic + 8 tRNA(Ser), cytoplasmic + 7 tRNA(Thr), cytoplasmic + 7 tRNA(Asp), cytoplasmic + 25 s_1583 + 14 s_1591 + KLMA 10701 peptide  (cytoplasm)

17369. r_KLMA_10702_peptide_translation
   217 ATP + 434 H2O + 217 GTP + 5 Val-tRNA(Val) + 5 Ile-tRNA(Ile) + 10 Leu-tRNA(Leu) + Trp-tRNA(Trp) + 3 Met-tRNA(Met) + Tyr-tRNA(Tyr) + 27 Ala-tRNA(Ala) + Asn-tRNA(Asn) + Gln-tRNA(Gln) + 9 Gly-tRNA(Gly) + 8 Lys-tRNA(Lys) + 4 Phe-tRNA(Phe) + 2 Pro-tRNA(Pro) + 5 Ser-tRNA(Ser) + 3 Thr-tRNA(Thr) + 8 Asp-tRNA(Asp) + 15 s_0748 → 434 H+ + 217 ADP + 434 phosphate + 217 GDP + 5 tRNA(Val), cytoplasmic + 5 tRNA(Ile), cytoplasmic + 10 tRNA(Leu), cytoplasmic + tRNA(Trp), cytoplasmic + 3 tRNA(Met), cytoplasmic + tRNA(Tyr), cytoplasmic + 27 tRNA(Ala), cytoplasmic + tRNA(Asn), cytoplasmic + tRNA(Gln), cytoplasmic + 9 tRNA(Gly), cytoplasmic + 8 tRNA(Lys), cytoplasmic + 4 tRNA(Phe), cytoplasmic + 2 tRNA(Pro), cytoplasmic + 5 tRNA(Ser), cytoplasmic + 3 tRNA(Thr), cytoplasmic + 8 tRNA(Asp), cytoplasmic + 15 s_1591 + KLMA 10702 peptide  (cytoplasm)

17370. r_KLMA_10719_peptide_translation
   2291 ATP + 4582 H2O + 2291 GTP + 76 Val-tRNA(Val) + 93 Ile-tRNA(Ile) + 168 Leu-tRNA(Leu) + 12 Trp-tRNA(Trp) + 20 Met-tRNA(Met) + 17 Cys-tRNA(Cys) + 19 His-tRNA(His) + 33 Tyr-tRNA(Tyr) + 49 Ala-tRNA(Ala) + 65 Asn-tRNA(Asn) + 35 Gln-tRNA(Gln) + 21 Gly-tRNA(Gly) + 90 Lys-tRNA(Lys) + 63 Phe-tRNA(Phe) + 24 Pro-tRNA(Pro) + 123 Ser-tRNA(Ser) + 59 Thr-tRNA(Thr) + 71 Asp-tRNA(Asp) + 33 s_0428 + 74 s_0748 → 4582 H+ + 2291 ADP + 4582 phosphate + 2291 GDP + 76 tRNA(Val), cytoplasmic + 93 tRNA(Ile), cytoplasmic + 168 tRNA(Leu), cytoplasmic + 12 tRNA(Trp), cytoplasmic + 20 tRNA(Met), cytoplasmic + 17 tRNA(Cys), cytoplasmic + 19 tRNA(His), cytoplasmic + 33 tRNA(Tyr), cytoplasmic + 49 tRNA(Ala), cytoplasmic + 65 tRNA(Asn), cytoplasmic + 35 tRNA(Gln), cytoplasmic + 21 tRNA(Gly), cytoplasmic + 90 tRNA(Lys), cytoplasmic + 63 tRNA(Phe), cytoplasmic + 24 tRNA(Pro), cytoplasmic + 123 tRNA(Ser), cytoplasmic + 59 tRNA(Thr), cytoplasmic + 71 tRNA(Asp), cytoplasmic + 33 s_1583 + 74 s_1591 + KLMA 10719 peptide  (cytoplasm)

17371. r_KLMA_10721_peptide_translation
   255 ATP + 510 H2O + 255 GTP + 8 Val-tRNA(Val) + 12 Ile-tRNA(Ile) + 13 Leu-tRNA(Leu) + 4 Met-tRNA(Met) + 3 Cys-tRNA(Cys) + His-tRNA(His) + 2 Tyr-tRNA(Tyr) + 17 Ala-tRNA(Ala) + 6 Asn-tRNA(Asn) + 6 Gln-tRNA(Gln) + 4 Gly-tRNA(Gly) + 8 Lys-tRNA(Lys) + 3 Phe-tRNA(Phe) + 8 Pro-tRNA(Pro) + 9 Ser-tRNA(Ser) + 6 Thr-tRNA(Thr) + 6 Asp-tRNA(Asp) + 5 s_0428 + 6 s_0748 → 510 H+ + 255 ADP + 510 phosphate + 255 GDP + 8 tRNA(Val), cytoplasmic + 12 tRNA(Ile), cytoplasmic + 13 tRNA(Leu), cytoplasmic + 4 tRNA(Met), cytoplasmic + 3 tRNA(Cys), cytoplasmic + tRNA(His), cytoplasmic + 2 tRNA(Tyr), cytoplasmic + 17 tRNA(Ala), cytoplasmic + 6 tRNA(Asn), cytoplasmic + 6 tRNA(Gln), cytoplasmic + 4 tRNA(Gly), cytoplasmic + 8 tRNA(Lys), cytoplasmic + 3 tRNA(Phe), cytoplasmic + 8 tRNA(Pro), cytoplasmic + 9 tRNA(Ser), cytoplasmic + 6 tRNA(Thr), cytoplasmic + 6 tRNA(Asp), cytoplasmic + 5 s_1583 + 6 s_1591 + KLMA 10721 peptide  (cytoplasm)

17372. r_KLMA_10769_peptide_translation
   323 ATP + 646 H2O + 323 GTP + 17 Val-tRNA(Val) + 8 Ile-tRNA(Ile) + 8 Leu-tRNA(Leu) + 5 Met-tRNA(Met) + Cys-tRNA(Cys) + 6 His-tRNA(His) + 8 Tyr-tRNA(Tyr) + 10 Ala-tRNA(Ala) + 7 Asn-tRNA(Asn) + 8 Gln-tRNA(Gln) + 12 Gly-tRNA(Gly) + 19 Lys-tRNA(Lys) + 5 Phe-tRNA(Phe) + 7 Pro-tRNA(Pro) + 9 Ser-tRNA(Ser) + 8 Thr-tRNA(Thr) + 3 Asp-tRNA(Asp) + 12 s_0428 + 8 s_0748 → 646 H+ + 323 ADP + 646 phosphate + 323 GDP + 17 tRNA(Val), cytoplasmic + 8 tRNA(Ile), cytoplasmic + 8 tRNA(Leu), cytoplasmic + 5 tRNA(Met), cytoplasmic + tRNA(Cys), cytoplasmic + 6 tRNA(His), cytoplasmic + 8 tRNA(Tyr), cytoplasmic + 10 tRNA(Ala), cytoplasmic + 7 tRNA(Asn), cytoplasmic + 8 tRNA(Gln), cytoplasmic + 12 tRNA(Gly), cytoplasmic + 19 tRNA(Lys), cytoplasmic + 5 tRNA(Phe), cytoplasmic + 7 tRNA(Pro), cytoplasmic + 9 tRNA(Ser), cytoplasmic + 8 tRNA(Thr), cytoplasmic + 3 tRNA(Asp), cytoplasmic + 12 s_1583 + 8 s_1591 + KLMA 10769 peptide  (cytoplasm)

17373. r_KLMA_10786_peptide_translation
   475 ATP + 950 H2O + 475 GTP + 20 Val-tRNA(Val) + 12 Ile-tRNA(Ile) + 17 Leu-tRNA(Leu) + 4 Met-tRNA(Met) + 2 Cys-tRNA(Cys) + His-tRNA(His) + 7 Tyr-tRNA(Tyr) + 21 Ala-tRNA(Ala) + 8 Asn-tRNA(Asn) + 13 Gln-tRNA(Gln) + 18 Gly-tRNA(Gly) + 30 Lys-tRNA(Lys) + 6 Phe-tRNA(Phe) + 9 Pro-tRNA(Pro) + 5 Ser-tRNA(Ser) + 10 Thr-tRNA(Thr) + 11 Asp-tRNA(Asp) + 26 s_0428 + 17 s_0748 → 950 H+ + 475 ADP + 950 phosphate + 475 GDP + 20 tRNA(Val), cytoplasmic + 12 tRNA(Ile), cytoplasmic + 17 tRNA(Leu), cytoplasmic + 4 tRNA(Met), cytoplasmic + 2 tRNA(Cys), cytoplasmic + tRNA(His), cytoplasmic + 7 tRNA(Tyr), cytoplasmic + 21 tRNA(Ala), cytoplasmic + 8 tRNA(Asn), cytoplasmic + 13 tRNA(Gln), cytoplasmic + 18 tRNA(Gly), cytoplasmic + 30 tRNA(Lys), cytoplasmic + 6 tRNA(Phe), cytoplasmic + 9 tRNA(Pro), cytoplasmic + 5 tRNA(Ser), cytoplasmic + 10 tRNA(Thr), cytoplasmic + 11 tRNA(Asp), cytoplasmic + 26 s_1583 + 17 s_1591 + KLMA 10786 peptide  (cytoplasm)

17374. r_KLMA_10791_peptide_translation
   1289 ATP + 2578 H2O + 1289 GTP + 38 Val-tRNA(Val) + 37 Ile-tRNA(Ile) + 55 Leu-tRNA(Leu) + 3 Trp-tRNA(Trp) + 23 Met-tRNA(Met) + 6 Cys-tRNA(Cys) + 13 His-tRNA(His) + 21 Tyr-tRNA(Tyr) + 46 Ala-tRNA(Ala) + 29 Asn-tRNA(Asn) + 24 Gln-tRNA(Gln) + 32 Gly-tRNA(Gly) + 57 Lys-tRNA(Lys) + 23 Phe-tRNA(Phe) + 27 Pro-tRNA(Pro) + 30 Ser-tRNA(Ser) + 30 Thr-tRNA(Thr) + 47 Asp-tRNA(Asp) + 50 s_0428 + 53 s_0748 → 2578 H+ + 1289 ADP + 2578 phosphate + 1289 GDP + 38 tRNA(Val), cytoplasmic + 37 tRNA(Ile), cytoplasmic + 55 tRNA(Leu), cytoplasmic + 3 tRNA(Trp), cytoplasmic + 23 tRNA(Met), cytoplasmic + 6 tRNA(Cys), cytoplasmic + 13 tRNA(His), cytoplasmic + 21 tRNA(Tyr), cytoplasmic + 46 tRNA(Ala), cytoplasmic + 29 tRNA(Asn), cytoplasmic + 24 tRNA(Gln), cytoplasmic + 32 tRNA(Gly), cytoplasmic + 57 tRNA(Lys), cytoplasmic + 23 tRNA(Phe), cytoplasmic + 27 tRNA(Pro), cytoplasmic + 30 tRNA(Ser), cytoplasmic + 30 tRNA(Thr), cytoplasmic + 47 tRNA(Asp), cytoplasmic + 50 s_1583 + 53 s_1591 + KLMA 10791 peptide  (cytoplasm)